Cysteine and methionine metabolism in Bacteroides intestinalis
Subsystem of 329854.497 (emmamglass/ProbioticsAndWomensHealth), a genome-scale metabolic model of Bacteroides intestinalis. It holds 22 reactions and 35 genes.
The model file names no subsystems; reactions are grouped by the subsystem or pathway that their identifiers have in BiGG, VMH, KEGG or MetaCyc, so a group may be only a fragment of its pathway.
Gene identifiers with a prefix, such as bis:DXK01_019955, appear to be sequence matches in KEGG and can belong to other species.

- 3-Sulfinoalanine + H+ <-> Sulfur dioxide + L-Alanine in the cytosol. 3-Sulfino-L-alanine 4-carboxy-lyase (EC 4.1.1.12), encoded by bis:DXK01_019955.
- Acetyl-CoA + L-Serine <-> O-Acetyl-L-serine + CoA in the cytosol. Serine Acetyltransferase (EC 2.3.1.30), encoded by nam:NAMH_0825 or bis:DXK01_018795 or bis:DXK01_005460.
- H2S + O-Acetyl-L-serine -> Acetate + L-Cysteine in the cytosol. Cysteine Synthase (EC 2.5.1.47, 2.5.1.65), encoded by pfla:Pflav_073950 or bis:DXK01_021480 or bis:DXK01_005465.
- H2O + L-Cysteine -> NH3 + Pyruvate + H+ + H2S in the cytosol. L-Cysteine Hydrogen-Sulfide-Lyase (Deaminating; Pyruvate-Forming) (EC 4.1.99.1, 4.4.1.1, 4.4.1.28), encoded by mfe:Mefer_1194 or bis:DXK01_009945 or bis:DXK01_013830.
- L-Cystine + H2O <-> Thiocysteine + NH3 + Pyruvate in the cytosol. L-Cystine L-Cysteine-Lyase (Deaminating) (EC 4.4.1.1, 4.4.1.8), encoded by bis:DXK01_009945 or bis:DXK01_013830.
- H2S + O-Acetyl-L-homoserine -> Acetate + Homocysteine in the cytosol. O-Acetyl-L-Homoserine:Hydrogen Sulfide S-(3-Amino-3-Carboxypropyl)Transferase (EC 2.5.1.49, 4.2.99.10), encoded by bis:DXK01_020275 or bis:DXK01_021635.
- Homocysteine + 5-Methyltetrahydrofolate <-> L-Methionine + Tetrahydrofolate in the cytosol. 5-Methyltetrahydrofolate:L-homocysteine S-methyltransferase (EC 2.1.1.13), encoded by parc:CI960_12965 or daa:AKL17_2636 or bis:DXK01_020145.
- H2O + L-Methionine + trdox <-> L-Methionine S-oxide + trdrd in the cytosol. L-methionine:oxidized-thioredoxin S-oxidoreductase (EC 1.8.4.13, 1.8.4.14), encoded by bis:DXK01_010295.
- H2O + ATP + L-Methionine -> Phosphate + PPi + S-Adenosyl-L-methionine + H+ in the cytosol. Methionine Adenosyltransferase (EC 2.5.1.6), encoded by bis:DXK01_005240.
- DNA cytosine + S-Adenosyl-L-methionine <-> DNA 5-methylcytosine + S-Adenosyl-homocysteine + H+ in the cytosol. DNA (cytosine-5-)-methyltransferase (EC 2.1.1.37), encoded by bis:DXK01_006720 or bis:DXK01_013940 or pru:PRU_0666 or bis:DXK01_006850 or esu:EUS_06770 or amij:EQM06_00700 or ank:AnaeK_3948 or bis:DXK01_007610.
- H2O + S-Adenosyl-homocysteine <-> Homocysteine + Adenosine in the cytosol. ADENOSYLHOMOCYSTEINASE-RXN (EC 3.3.1.1), encoded by bis:DXK01_006505.
- H2O + S-Adenosyl-homocysteine <-> S-Ribosylhomocysteine + Adenine in the cytosol. S-Adenosyl-L-homocysteine homocysteinylribohydrolase (EC 3.2.2.9), encoded by bis:DXK01_011740.
- 5-Methylthioadenosine + H2O <-> 5-Methylthio-D-ribose + Adenine in the cytosol. 5'-methylthioadenosine nucleosidase (EC 3.2.2.16, 3.2.2.9), encoded by bis:DXK01_011740.
- methylthioribose-1-phosphate + Adenine -> Phosphate + 5-Methylthioadenosine in the cytosol. S-Methyl-5'-Thioadenosine:Phosphate S-Methyl-5-Thio-Alpha-D-Ribosyl-Transferase (EC 2.4.2.28), encoded by thef:E1B22_09150.
- Mercaptopyruvate + L-Glutamate <-> 2-Oxoglutarate + L-Cysteine in the cytosol. CGT (EC 2.6.1.1, 2.6.1.3), encoded by bis:DXK01_014800 or bis:DXK01_001665 or tta:Theth_1270.
- 2-Oxoglutarate + L-Cysteate <-> 3-Sulfopyruvate + L-Glutamate in the cytosol. L-Cysteate:2-oxoglutarate aminotransferase (EC 2.6.1.1), encoded by bis:DXK01_014800 or bis:DXK01_001665 or tta:Theth_1270.
- 2-Oxoglutarate + 3-Sulfinoalanine <-> 3-Sulfinopyruvate + L-Glutamate in the cytosol. 3-Sulfino-L-Alanine:2-Oxoglutarate Aminotransferase (EC 2.6.1.1), encoded by bis:DXK01_014800 or bis:DXK01_001665 or tta:Theth_1270.
- (2R)-3-Sulfolactate + NAD <-> NADH + H+ + 3-Sulfopyruvate in the cytosol. (R)-2-hydroxyacid:NAD+ oxidoreductase (EC 1.1.1.272, 1.1.1.337), encoded by bis:DXK01_000960 or bis:DXK01_002065.
- Succinyl-CoA + L-Homoserine -> O-Succinyl-L-homoserine + CoA in the cytosol. Homoserine O-Succinyltransferase (EC 2.3.1.46), encoded by bis:DXK01_008415.
- Acetyl-CoA + L-Homoserine -> O-Acetyl-L-homoserine + CoA in the cytosol. Acetyl-CoA:L-homoserine O-acetyltransferase (EC 2.3.1.31), encoded by bis:DXK01_008415.
- L-Serine <-> Dehydroalanine + H2O in the cytosol. L-Serine hydro-lyase (deaminating) (EC 4.3.1.17), encoded by bis:DXK01_012870.
- (2R)-2-azaniumyl-4-{[(2R)-2-azaniumyl-2-carboxylatoethyl]sulfanyl}butanoate + H2O -> NH3 + Pyruvate + Homocysteine in the cytosol. Beta-cystathionase (EC 4.4.1.8), encoded by bis:DXK01_009945 or bis:DXK01_013830.